Cardiolipin Biosynthesis CL(14:0/16:1(9Z)/20:2(11Z,14Z)/22:5(4Z,7Z,10Z,13Z,16Z)) (SMP0274614)

Organism: Mus musculus
Category: Metabolite Pathway / Metabolic

Summary
Cardiolipin (CL) is an important component of the inner mitochondrial membrane where it constitutes about 20% of the total lipid composition. It is essential for the optimal function of numerous enzymes that are involved in mitochondrial energy metabolism (Wikipedia). Cardiolipin biosynthesis occurs mainly in the mitochondria, but there also exists an alternative synthesis route for CDP-diacylglycerol that takes place in the endoplasmic reticulum. This second route may supplement this pathway. All membrane-localized enzymes are coloured dark green in the image. First, dihydroxyacetone phosphate (or glycerone phosphate) from glycolysis is used by the cytosolic enzyme glycerol-3-phosphate dehydrogenase [NAD(+)] to synthesize sn-glycerol 3-phosphate. Second, the mitochondrial outer membrane enzyme glycerol-3-phosphate acyltransferase esterifies an acyl-group to the sn-1 position of sn-glycerol 3-phosphate to form 1-acyl-sn-glycerol 3-phosphate (lysophosphatidic acid or LPA). Third, the enzyme 1-acyl-sn-glycerol-3-phosphate acyltransferase converts LPA into phosphatidic acid (PA or 1,2-diacyl-sn-glycerol 3-phosphate) by esterifying an acyl-group to the sn-2 position of the glycerol backbone. PA is then transferred to the inner mitochondrial membrane to continue cardiolipin synthesis. Fourth, magnesium-dependent phosphatidate cytidylyltransferase catalyzes the conversion of PA into CDP-diacylglycerol. Fifth, CDP-diacylglycerol--glycerol-3-phosphate 3-phosphatidyltransferase synthesizes phosphatidylglycerophosphate (PGP). Sixth, phosphatidylglycerophosphatase and protein-tyrosine phosphatase dephosphorylates PGP to form phosphatidylglycerol (PG). Last, cardiolipin synthase catalyzes the synthesis of cardiolipin by transferring a phosphatidyl group from a second CDP-diacylglycerol to PG. It requires a divalent metal cation cofactor.

Reactions among these elements
1. Dihydroxyacetone phosphate + NADH => Glycerol 3-phosphate + NAD; catalyst: Glycerol-3-phosphate dehydrogenase [NAD(+)], cytoplasmic (Gpd1)
2. CDP-DG(14:0/16:1(9Z)) + Glycerol 3-phosphate => PGP(14:0/16:1(9Z)) + Cytidine monophosphate; catalyst: CDP-diacylglycerol--glycerol-3-phosphate 3-phosphatidyltransferase, mitochondrial
3. Tetradecanoyl-CoA  + Glycerol 3-phosphate => Coenzyme A + LysoPA(14:0/0:0); catalyst: Glycerol-3-phosphate acyltransferase (Gpam), glycerol-3-phosphate acyltransferase
4. LysoPA(14:0/0:0) + Palmitoleyl-CoA => Coenzyme A + PA(14:0/16:1(9Z)); catalyst: 1-Acyl-sn-glycerol-3-phosphate acyltransferase epsilon

Proteins
Glycerol-3-phosphate dehydrogenase [NAD(+)], cytoplasmic (Gpd1, P13707); Glycerol-3-phosphate dehydrogenase [NAD(+)], cytoplasmic (Gpd1, Q5DTS5); 1-Acyl-sn-glycerol-3-phosphate acyltransferase epsilon (Agpat5, Q9D1E8); 1-acyl-sn-glycerol-3-phosphate acyltransferase epsilon (Agpat5, Q8CGN6); Phosphatidate cytidylyltransferase 2 (Cds2, Q99L43); Phosphatidate cytidylyltransferase 2 (Cds2, Q6NSU1); CDP-diacylglycerol--glycerol-3-phosphate 3-phosphatidyltransferase, mitochondrial (Pgs1, Q8BHF7); CDP-diacylglycerol--glycerol-3-phosphate 3-phosphatidyltransferase, mitochondrial (Pgs1, Q8R4R7); Phosphatidylglycerophosphatase and protein-tyrosine phosphatase 1 (Ptpmt1, Q66GT5); Phosphatidylglycerophosphatase and protein-tyrosine phosphatase 1 (Ptpmt1, Q9D622); Glycerol-3-phosphate acyltransferase; Cardiolipin synthase

Genes in the diagram
Gpam, Crls1

Metabolites
CDP-DG(14:0/16:1(9Z)); Coenzyme A; Cytidine monophosphate; Cytidine triphosphate; Dihydroxyacetone phosphate; Glycerol 3-phosphate; Hydrogen Ion; LysoPA(14:0/0:0); NAD; NADH; PA(14:0/16:1(9Z)); Palmitoleyl-CoA; PG(16:0/16:0); PGP(14:0/16:1(9Z)); Phosphate; Pyrophosphate; Tetradecanoyl-CoA ; Water

References
PMID 3027100, PMID 3755721, PMID 3015943, PMID 1721057, PMID 16682971, PMID 16141072